gapfilled_cpd00002_c0 (C-CoMP-STC/GEM-mit1002): Phenylalanine, tyrosine and tryptophan biosynthesis
Organism: an organism or community that the file does not name
20 reactions and 17 genes.
The model file names no subsystems; reactions are grouped by the subsystem or pathway that their identifiers have in BiGG, VMH, KEGG or MetaCyc, so a group may be only a fragment of its pathway.

reaction | equation | compartment | EC | gene rule | PMID
ATP:shikimate 3-phosphotransferase | ATP + Shikimate => ADP + H+ + 3-phosphoshikimate | cytosol | 2.7.1.71 | 432 | -
Phosphoenolpyruvate:3-phosphoshikimate 5-O-(1-carboxyvinyl)-transferase | Phosphoenolpyruvate + 3-phosphoshikimate <=> Phosphate + 5-O--1-Carboxyvinyl-3-phosphoshikimate | cytosol | 2.5.1.19 | 1275 or 2106 | -
5-O-(1-Carboxyvinyl)-3-phosphoshikimate phosphate-lyase (chorismate-forming) | 5-O--1-Carboxyvinyl-3-phosphoshikimate => Phosphate + Chorismate | cytosol | 4.2.3.5 | 1194 | -
Chorismate pyruvate-lyase (amino-accepting) | L-Glutamine + Chorismate => Pyruvate + L-Glutamate + H+ + Anthranilate | cytosol | 4.1.3.27 | 1377 and 1376 | -
N-(5-Phospho-D-ribosyl)anthranilate:pyrophosphate phosphoribosyl-transferase | Anthranilate + PRPP => PPi + H+ + N-5-phosphoribosyl-anthranilate | cytosol | 2.4.2.18 | 1375 | -
N-(5-Phospho-beta-D-ribosyl)anthranilate ketol-isomerase | N-5-phosphoribosyl-anthranilate <=> 1-(2-carboxyphenylamino)-1-deoxyribulose 5-phosphate | cytosol | 5.3.1.24 | 1374 | -
1-(2-Carboxyphenylamino)-1-deoxy-D-ribulose-5-phosphate carboxy-lyase(cyclizing) | H+ + 1-(2-carboxyphenylamino)-1-deoxyribulose 5-phosphate => H2O + CO2 + Indoleglycerol phosphate | cytosol | 4.1.1.48 | 1374 | -
(1S,2R)-1-C-(indol-3-yl)glycerol 3-phosphate D-glyceraldehyde-3-phosphate-lyase | Indoleglycerol phosphate <=> Glyceraldehyde3-phosphate + indol | cytosol | 4.1.2.8, 4.2.1.20 | 1373 and 1372 | -
L-serine hydro-lyase (adding indole; L-tryptophan-forming) | L-Serine + indol => H2O + L-Tryptophan | cytosol | 4.2.1.122, 4.2.1.20 | 1373 and 1372 | -
Chorismate pyruvatemutase | Chorismate => Prephenate | cytosol | 5.4.99.5 | 1276 or 1275 or 1276 | -
Prephenate:NAD+ oxidoreductase(decarboxylating) | NAD + Prephenate => NADH + CO2 + p-hydroxyphenylpyruvate | cytosol | 1.3.1.12 | 1275 or 2106 | -
Prephenate:NADP+ oxidoreductase(decarboxylating) | NADP + Prephenate => NADPH + CO2 + p-hydroxyphenylpyruvate | cytosol | 1.3.1.13 | 1275 | -
prephenate hydro-lyase (decarboxylating; phenylpyruvate-forming) | H+ + Prephenate => H2O + CO2 + Phenylpyruvate | cytosol | 4.2.1.51, 4.2.1.91 | 1276 or 1276 or 1275 | -
chorismate pyruvate-lyase (amino-accepting; anthranilate-forming) | NH3 + Chorismate => H2O + Pyruvate + H+ + Anthranilate | cytosol | 4.1.3.27 | 1377 and 1376 | -
Shikimate:NADP+ 3-oxidoreductase | NADP + Shikimate <=> NADPH + H+ + 3-Dehydroshikimate | cytosol | 1.1.1.25, 1.1.1.282 | 28 | -
3-Dehydroshikimate hydro-lyase | 3-Dehydroshikimate => H2O + Protocatechuate | cytosol | 4.2.1.118 | 1984 | -
Phosphoenolpyruvate:D-erythrose-4-phosphate C-(1-carboxyvinyl)transferase (phosphate hydrolysing, 2-carboxy-2-oxoethyl-forming) | H2O + Phosphoenolpyruvate + D-Erythrose4-phosphate => Phosphate + DAHP | cytosol | 2.5.1.54, 4.1.2.15 | 1343 and 1274 | -
2-Dehydro-3-deoxy-D-arabino-heptonate 7-phosphate phosphate-lyase (cyclyzing) | DAHP => Phosphate + 5-Dehydroquinate | cytosol | 4.2.3.4 | 431 | -
3-Dehydroquinate hydro-lyase | 5-Dehydroquinate => H2O + 3-Dehydroshikimate | cytosol | 4.2.1.10 | 3820 | -
L-arogenate:NAD+ oxidoreductase | NAD + Pretyrosine => NADH + CO2 + L-Tyrosine | cytosol | 1.3.1.43, 1.3.1.79 | 1275 | -

Genes: 1373, 1372, 432, 1275, 2106, 431, 1377, 1376, 1276, 28, 1194, 1984, 1374, 1375, 3820, 1343, 1274